One subsystem of model (mjenior/Klebsiella_2021), a genome-scale metabolic model of Klebsiella pneumoniae subsp. pneumoniae MGH 78578: 5 reactions and 5 genes.
The model file names no subsystems; reactions are grouped by the subsystem or pathway that their identifiers have in BiGG, VMH, KEGG or MetaCyc, so a group may be only a fragment of its pathway.

1. Adenylosuccinate synthase, EC 6.3.4.4
   L-Aspartate + GTP C10H12N5O14P3 + IMP C10H11N4O8P => N6-(1,2-Dicarboxyethyl)-AMP + GDP C10H12N5O11P2 + 2 H+ + Phosphate  (cytosol)
   Genes: purA
   Rhea 15755, 15756; KEGG R01135; MetaNetX MNXR95495

2. Adenylsuccinate lyase, EC 4.3.2.2
   N6-(1,2-Dicarboxyethyl)-AMP => AMP C10H12N5O7P + Fumarate  (cytosol)
   Genes: purB
   Rhea 16854, 16853; KEGG R01083; MetaNetX MNXR95493

3. CTP synthase (glutamine), EC 6.3.4.2
   ATP C10H12N5O13P3 + L-Glutamine + H2O + UTP C9H11N2O15P3 => ADP C10H12N5O10P2 + CTP C9H12N3O14P3 + L-Glutamate + 2 H+ + Phosphate  (cytosol)
   Genes: pyrG
   Rhea 26427, 26429; KEGG R00573; MetaNetX MNXR96945

4. IMP dehydrogenase, EC 1.1.1.205
   H2O + IMP C10H11N4O8P + NAD+ => H+ + NADH + Xanthosine 5'-phosphate  (cytosol)
   Genes: guaB
   Rhea 11711, 11710; KEGG R01130; MetaNetX MNXR100830

5. GMP synthase, EC 6.3.5.2
   ATP C10H12N5O13P3 + L-Glutamine + H2O + Xanthosine 5'-phosphate => AMP C10H12N5O7P + L-Glutamate + GMP C10H12N5O8P + 2 H+ + Diphosphate  (cytosol)
   Genes: guaA
   Rhea 11680, 11682; KEGG R01231; MetaNetX MNXR100384

Subsystem: Purine and Pyrimidine Biosynthesis